Gut microbiome atlas model msp_0498: Reactions with no subsystem (part 1 of 3)
Organism: Ruminococcus sp. CAG:488 (metagenomic species pangenome msp_0498)
461 reactions.

reaction | equation | compartment | EC | gene rule | PMID
rxn00031: Raffinose:raffinose alpha-D-galactosyltransferase | 2 Melitose <=> Sucrose + 1F-alpha-D-Galactosylraffinose | cytosol | 2.4.1.166 | - | -
rxn00067: CoA:NAD+ oxidoreductase | NADH + H+ + CoA-disulfide => NAD + 2 CoA | cytosol | 1.8.1.14 | - | -
rxn00106: Triphosphate phosphohydrolase | Phosphate + PPi => H2O + Triphosphate | cytosol | 3.6.1.25, 3.6.1.1 | - | -
rxn00104: ATP:polyphosphate phosphotransferase | ADP + H+ + Triphosphate => ATP + PPi | cytosol | 2.7.4.1 | - | -
rxn10052: adenylate kinase (Inorganic triphosphate) | AMP + H+ + Triphosphate <=> ADP + PPi | cytosol | 2.7.4.3 | - | -
rxn00137: Adenosine 3',5'-bisphosphate 3'(2')-phosphohydrolase | H2O + Adenosine 3-5-bisphosphate => Phosphate + AMP + H+ | cytosol | 3.1.3.7 | - | -
rxn00142: S-Adenosyl-L-homocysteine aminohydrolase | NH3 + S-Inosyl-L-homocysteine => H2O + S-Adenosyl-homocysteine + H+ | cytosol | 3.5.4.28 | - | -
rxn02776: S-Adenosyl-L-methionine:uroporphyrin-III C-methyltransferase | 2 S-Adenosyl-L-methionine + 2 H+ + Uroporphyrin III <=> 2 S-Adenosyl-homocysteine + Sirohydrochlorin | cytosol | 2.1.1.107 | - | -
rxn09557: uroporphyrinogen methyltransferase | 2 S-Adenosyl-L-methionine + UroporphyrinogenIII <=> 2 S-Adenosyl-homocysteine + 4 H+ + Sirohydrochlorin | cytosol | 2.1.1.107 | - | -
rxn12221: sirohydrochlorin ferrochelatase | Fe2+ + Sirohydrochlorin <=> 2 H+ + Siroheme | cytosol | - | - | -
Biomass_Bacteria | 54.613 H2O + 59.98 ATP + 0.001787 NAD + 4.5e-05 NADH + 0.000335 NADPH + 0.000112 NADP + 0.000168 CoA + 0.01128 NH3 + 0.000223 FAD + 0.000223 Pyridoxal phosphate + 0.000223 S-Adenosyl-L-methionine + 0.000279 Acetyl-CoA + 0.2557 L-Glutamate + 0.000223 Heme + 0.003008 Mn2+ + 0.5953 Glycine + 0.003008 Zn2+ + 0.4991 L-Alanine + 0.2091 GTP + 0.3334 L-Lysine + 0.2342 L-Aspartate + 0.000223 GSH + 0.00376 Sulfate + 0.2874 L-Arginine + 0.1298 CTP + 0.2557 L-Glutamine + 0.2097 L-Serine + 0.000223 TPP + 0.003008 Cu2+ + 0.1493 L-Methionine + 0.1401 UTP + 0.004512 Ca2+ + 0.05523 L-Tryptophan + 0.18 L-Phenylalanine + 0.134 L-Tyrosine + 3.1e-05 Malonyl-CoA + 9.8e-05 Succinyl-CoA + 0.08899 L-Cysteine + 0.000223 Tetrahydrofolate + 0.004512 Cl- + 0.4378 L-Leucine + 0.02481 dATP + 0.03327 Putrescine + 0.0921 L-Histidine + 0.000223 5-10-Methylenetetrahydrofolate + 0.2148 L-Proline + 0.2342 L-Asparagine + 0.003008 Co2+ + 0.4119 L-Valine + 0.2465 L-Threonine + 0.000223 10-Formyltetrahydrofolate + 0.000223 Chorismate + 0.000223 Riboflavin + 0.02561 dGTP + 0.007519 Mg + 0.006744 Spermidine + 0.2823 L-Isoleucine + 0.000223 5-Methyltetrahydrofolate + 0.02561 dCTP + 0.02481 TTP + 0.000223 Siroheme + 5.5e-05 Bactoprenyl diphosphate + 0.006767 Fe2+ + 0.006767 fe3 + 0.001345 two linked disacharide tripeptide murein units (uncrosslinked, middle of chain) + 0.000605 two disacharide linked murein units, tripeptide crosslinked tetrapeptide (A2pm->D-ala) (middle of chain) + 0.005381 two linked disacharide tetrapeptide murein units (uncrosslinked, middle of chain) + 0.005448 two disacharide linked murein units, tetrapeptide corsslinked tetrapeptide (A2pm->D-ala) (middle of chain) + 0.000673 three disacharide linked murein units (tetrapeptide crosslinked tetrapeptide (A2pm->D-ala) & tetrapeptide corsslinked tetrapeptide (A2pm->D-ala)) (middle of chain) => 59.81 ADP + 58.8062 Phosphate + 0.7498 PPi + 59.81 H+ + Biomass | cytosol | - | - | -
rxn00547: ATP:D-fructose 6-phosphotransferase | ATP + D-Fructose => ADP + D-fructose-6-phosphate | cytosol | 2.7.1.1, 2.7.1.4 | - | -
rxn00551: Pyrophosphate:D-fructose-6-phosphate 1-phosphotransferase | PPi + D-fructose-6-phosphate => Phosphate + H+ + D-fructose-1,6-bisphosphate | cytosol | 2.7.1.90 | - | -
rxn00554: CTP:D-fructose-6-phosphate 1-phosphotransferase | CTP + D-fructose-6-phosphate => CDP + D-fructose-1,6-bisphosphate | cytosol | 2.7.1.11 | - | -
rxn00411: CTP:pyruvate O2-phosphotransferase | Phosphoenolpyruvate + CDP => Pyruvate + CTP | cytosol | 2.7.1.40 | - | -
rxn02185: 2-Acetolactate pyruvate-lyase (carboxylating) | TPP + ALCTT <=> Pyruvate + 2-Hydroxyethyl-ThPP | cytosol | 2.2.1.6 | - | -
rxn05938 | CoA + Pyruvate + Oxidizedferredoxin => CO2 + Acetyl-CoA + H+ + Reducedferredoxin | cytosol | 1.2.7.1 | - | -
rxn01133: Acetyl-CoA:maltose O-acetyltransferase | Acetyl-CoA + Maltose => CoA + Acetyl-maltose | cytosol | 2.3.1.79 | - | -
rxn02199: Acetyl-CoA:chloramphenicol O3-acetyltransferase | Acetyl-CoA + Chloramphenicol => CoA + Chloramphenicol 3-acetate | cytosol | 2.3.1.28 | - | -
rxn06190: Acyl-CoA:beta-D-galactoside 6-acetyltransferase | Acetyl-CoA + beta-D-Galactoside => CoA + 6-Acetyl-beta-D-galactoside | cytosol | 2.3.1.18 | - | -
rxn08607: D-glucose O-acetyltransferase | Acetyl-CoA + D-Glucose => CoA + 6-Acetyl-D-glucose | cytosol | 2.3.1.79 | - | -
rxn09265: Spermidine acetyltransferase (N8) | Acetyl-CoA + Spermidine => CoA + H+ + N8-Acetylspermidine | cytosol | 2.3.1.57 | - | -
rxn09949: Spermidine acetyltransferase (spermine) | 2 Acetyl-CoA + Spermine => 2 CoA + 2 H+ + N1,N12-Diacetylspermine | cytosol | 2.3.1.57 | - | -
rxn11984: Acetyl-CoA:histone acetyltransferase | Acetyl-CoA + Histone-L-lysine => CoA + Acetylhistone | cytosol | 2.3.1.48 | - | -
rxn14279: acetyl-CoA:phosphinothricin N-acetyltransferase | Acetyl-CoA + Phosphinothricin <=> CoA + N-Acetylphinothricin | cytosol | 2.3.1.183 | - | -
rxn05760: L-Glutamate:ferredoxin oxidoreductase (transaminating) | 2 L-Glutamate + Oxidizedferredoxin <=> 2-Oxoglutarate + L-Glutamine + 2 H+ + Reducedferredoxin | cytosol | 1.4.7.1 | - | -
rxn02339: 4-Hydroxy-L-glutamate:2-oxoglutarate aminotransferase | 2-Oxoglutarate + 4-Hydroxy-L-glutamate <=> L-Glutamate + 4-Hydroxy-2-oxoglutarate | cytosol | 2.6.1.23, 2.6.1.1 | - | -
rxn01210: 10-Formyltetrahydrofolate:L-glutamate ligase (ADP-forming) | ATP + L-Glutamate + 10-Formyltetrahydrofolate => ADP + Phosphate + H+ + 10-Formyl-THF-L-glutamate | cytosol | 6.3.2.12, 6.3.2.17 | - | -
rxn06882: 10-Formyltetrahydrofolyl L-glutamate:L-glutamate gamma-ligase | ATP + L-Glutamate + 10-Formyl-THF-L-glutamate => ADP + Phosphate + H+ + 10-Formyl-THF-polyglutamate | cytosol | 6.3.2.17 | - | -
rxn05939: 2-oxoglutarate synthase (rev) | CO2 + H+ + Succinyl-CoA + Reducedferredoxin <=> CoA + 2-Oxoglutarate + Oxidizedferredoxin | cytosol | 1.2.7.3 | - | -
rxn11732 | NADH + 2-Oxoglutarate + H+ => NAD + 2-Hydroxyglutarate | cytosol | 1.1.1.95 | - | -
rxn05759: Reduced ferredoxin:H+ oxidoreductase | 2 Oxidizedferredoxin + H2 => 2 H+ + 2 Reducedferredoxin | cytosol | 1.12.7.2 | - | -
rxn05940: 2-oxobutanoate:ferredoxin 2-oxidoreductase (CoA-propionylating) | CoA + 2-Oxobutyrate + Oxidizedferredoxin <=> CO2 + H+ + Propionyl-CoA + Reducedferredoxin | cytosol | 1.2.7.1, 1.2.7.2 | - | -
rxn07193: 3-(indol-3-yl)pyruvate:ferredoxin oxidoreductase | CO2 + H+ + S-2-(Indol-3-yl)acetyl-CoA + Reducedferredoxin => CoA + Indolepyruvate + Oxidizedferredoxin | cytosol | 1.2.7.8 | - | -
rxn10951: PDH2 | CoA + Pyruvate + FMN + H+ => CO2 + Acetyl-CoA + FMNH2 | cytosol | 1.2.7.1 | - | -
rxn11007: TMDSf | 5-10-Methylenetetrahydrofolate + dUMP + FMNH2 <=> FMN + Tetrahydrofolate + dTMP | cytosol | 2.1.1.45 | - | -
rxn00685: 5,6,7,8-Tetrahydrofolate:NAD+ oxidoreductase | NAD + Tetrahydrofolate => NADH + 3 H+ + Folate | cytosol | 1.5.1.3 | - | -
rxn00687: 5,6,7,8-Tetrahydrofolate:NADP+ oxidoreductase | NADP + Tetrahydrofolate => NADPH + 3 H+ + Folate | cytosol | 1.5.1.3 | - | -
rxn90004 | Pyruvate + dCTP <=> Phosphoenolpyruvate + dCDP | cytosol | 2.7.1.40 | - | -
rxn00460: UTP:pyruvate O2-phosphotransferase | UDP + Phosphoenolpyruvate => Pyruvate + UTP | cytosol | 2.7.1.40 | - | -
rxn90005 | Pyruvate + TTP <=> Phosphoenolpyruvate + dTDP | cytosol | 2.7.1.40 | - | -
rxn00517: ITP:pyruvate O2-phosphotransferase | Phosphoenolpyruvate + IDP => Pyruvate + ITP | cytosol | 2.7.1.40 | - | -
rxn00557: ITP:D-fructose-6-phosphate 1-phosphotransferase | ITP + D-fructose-6-phosphate => IDP + D-fructose-1,6-bisphosphate | cytosol | 2.7.1.11 | - | -
rxn08067: adentylate kinase (ITP) | AMP + ITP <=> ADP + IDP | cytosol | 2.7.4.3 | - | -
rxn01348: ITP:Sedoheptulose 7-phosphate 1-phosphotransferase | ITP + Sedoheptulose7-phosphate => IDP + Sedoheptulose 1,7-bisphosphate | cytosol | 2.7.1.11 | - | -
rxn00556: UTP:D-fructose-6-phosphate 1-phosphotransferase | UTP + D-fructose-6-phosphate => UDP + D-fructose-1,6-bisphosphate | cytosol | 2.7.1.11 | - | -
rxn01347: UTP:Sedoheptulose 7-phosphate 1-phosphotransferase | UTP + Sedoheptulose7-phosphate => UDP + Sedoheptulose 1,7-bisphosphate | cytosol | 2.7.1.11 | - | -
rxn09486: UDP-N-acetylglucosamine diphosphorylase | UTP + N-Acetyl-D-glucosamine1-phosphate <=> PPi + UDP-N-acetyl-D-galactosamine | cytosol | 2.7.7.23 | - | -
rxn09340: UDP-N-acetyl-D-galactosamine pyrophosphohydrolase (periplasm) | H2O + UDP-N-acetyl-D-galactosamine => UMP + N-Acetyl-D-galactosamine 1-phosphate | cytosol | 3.6.1.45 | - | -
rxn03902: UDPMurAc(oyl-L-Ala-D-gamma-Glu-L-Lys-D-Ala-D-Ala):undecaprenyl- | Undecaprenylphosphate + UDP-N-acetylmuramoyl-L-alanyl-D-glutamyl-L-lysyl-D-alanyl-D-alanine <=> UMP + N-acetylmuramoyl-L-alanyl-D-glutamyl-L-lysyl-D-alanyl-D-alanine-diphosphoundecaprenol | cytosol | 2.7.8.13 | - | -
rxn03405: UDP-N-acetylglucosamine-N-acetylmuramyl-(pentapeptide)pyrophosphoryl-undecaprenol N-acetylglucosamine transferase | UDP-N-acetylglucosamine + N-acetylmuramoyl-L-alanyl-D-glutamyl-L-lysyl-D-alanyl-D-alanine-diphosphoundecaprenol <=> UDP + Undecaprenyl-diphospho-N-acetylmuramoyl-(N-acetylglucosamine)-L-alanyl-D-glutamyl-L-lysyl-D-alanyl-D-alanine | cytosol | 2.4.1.227 | - | -
rxn03406: Undecaprenyl-diphospho-N-acetylmuramoyl-(N-acetylglucosamine)- | ATP + NH3 + Undecaprenyl-diphospho-N-acetylmuramoyl-(N-acetylglucosamine)-L-alanyl-D-glutamyl-L-lysyl-D-alanyl-D-alanine => ADP + Phosphate + H+ + Undecaprenyl-diphospho-N-acetylmuramoyl-(N-acetylglucosamine)-L-alanyl-D-glutaminyl-L-lysyl-D-alanyl-D-alanine | cytosol | 6.3.1.2 | - | -
rxn06836: L-Alanyl-tRNA:UDP-N-acetylmuramoyl-L-alanyl-D-glutamyl-L-lysyl-D- | Undecaprenyl-diphospho-N-acetylmuramoyl-(N-acetylglucosamine)-L-alanyl-D-glutaminyl-L-lysyl-D-alanyl-D-alanine + 5 Glycyl-tRNA(Gly) => 5 H+ + Undecaprenyl-diphospho-N-acetylmuramoyl-(N-acetylglucosamine)-L- alanyl-D-glutaminyl-L-lysyl-(glycyl)5-D-alanyl-D-alanine + 5 tRNA(Gly) | cytosol | 2.3.2.10 | - | -
rxn06837: L-Alanyl-tRNA:UDP-N-acetylmuramoyl-L-alanyl-D-glutamyl-L-lysyl-D- | 4 H+ + Undecaprenyl-diphospho-N-acetylmuramoyl-(N-acetylglucosamine)-L- alanyl-D-isoglutaminyl-L-lysyl-(glycyl)5-D-alanyl-D-alanine + 5 tRNA(Gly) => Undecaprenyl-diphospho-N-acetylmuramoyl-(N-acetylglucosamine)-L-alanyl-D-isoglutaminyl-L-lysyl-D-alanyl-D-alanine + 5 Glycyl-tRNA(Gly) | cytosol | 2.3.2.10 | - | -
rxn06838: L-Alanyl-tRNA:UDP-N-acetylmuramoyl-L-alanyl-D-glutamyl-L-lysyl-D- | Undecaprenyl-diphospho-N-acetylmuramoyl-(N-acetylglucosamine)-L-alanyl-D-glutaminyl-meso-2,6-diaminopimeloyl-D-alanyl-D-alanine + 5 Glycyl-tRNA(Gly) => 5 H+ + Undecaprenyl-diphospho-N-acetylmuramoyl-(N-acetylglucosamine)-L- alanyl-D-glutaminyl-meso-2,6-diaminopimeloyl-(glycyl)5-D-alanyl-D- alanine + 5 tRNA(Gly) | cytosol | 2.3.2.10 | - | -
rxn08035: N-acetyl-D-galactosamine 1-phosphatase (periplasm) | H2O + N-Acetyl-D-galactosamine 1-phosphate => Phosphate + H+ + N-Acetyl-D-chondrosamine | cytosol | 3.1.3.10 | - | -
rxn03194: (S)-2-Aceto-2-hydroxybutanoate pyruvate-lyase (carboxylating) | 2-Oxobutyrate + 2-Hydroxyethyl-ThPP => TPP + 2-Aceto-2-hydroxybutanoate | cytosol | 2.2.1.6 | - | -
rxn04676: D-xylulose-5-phosphate:thiamin diphosphate | TPP + D-Xylulose5-phosphate <=> Glyceraldehyde3-phosphate + 2-(1,2-Dihydroxyethyl)-TPP | cytosol | 2.2.1.1, 2.2.1.3 | - | -
rxn04678: D-Sedoheptulose-7-phosphate:thiamin diphosphate | TPP + Sedoheptulose7-phosphate <=> ribose-5-phosphate + 2-(1,2-Dihydroxyethyl)-TPP | cytosol | 2.2.1.1 | - | -
rxn09632: thiamin diphosphatase, extracellular | 2 H2O + TPP => 2 Phosphate + 2 H+ + Thiamin | cytosol | 3.1.3.2 | - | -
rxn01346: CTP:Sedoheptulose 7-phosphate 1-phosphotransferase | CTP + Sedoheptulose7-phosphate => CDP + Sedoheptulose 1,7-bisphosphate | cytosol | 2.7.1.11 | - | -
rxn08306: CDP-diacylglycerol synthetase (n-C12:0) | CTP + 1,2-didodecanoyl-sn-glycerol 3-phosphate <=> PPi + CDP-1,2-didodecanoylglycerol | cytosol | 2.7.7.41 | - | -
rxn09108: Phosphatidylglycerol synthase (n-C12:0) | Glycerol-3-phosphate + CDP-1,2-didodecanoylglycerol <=> CMP + Phosphatidylglycerophosphate didodecanoyl | cytosol | 2.7.8.5 | - | -
rxn08307: CDP-diacylglycerol synthetase (n-C14:0) | CTP + 1,2-ditetradecanoyl-sn-glycerol 3-phosphate <=> PPi + CDP-1,2-ditetradecanoylglycerol | cytosol | 2.7.7.41 | - | -
rxn09109: Phosphatidylglycerol synthase (n-C14:0) | Glycerol-3-phosphate + CDP-1,2-ditetradecanoylglycerol <=> CMP + Phosphatidylglycerophosphate ditetradecanoyl | cytosol | 2.7.8.5 | - | -
rxn08308: CDP-diacylglycerol synthetase (n-C14:1) | CTP + 1,2-ditetradec-7-enoyl-sn-glycerol 3-phosphate <=> PPi + CDP-1,2-ditetradec-7-enoylglycerol | cytosol | 2.7.7.41 | - | -
rxn09110: Phosphatidylglycerol synthase (n-C14:1) | Glycerol-3-phosphate + CDP-1,2-ditetradec-7-enoylglycerol <=> CMP + Phosphatidylglycerophosphate ditetradec-7-enoyl | cytosol | 2.7.8.5 | - | -
rxn08309: CDP-diacylglycerol synthetase (n-C16:0) | CTP + 1,2-dihexadecanoyl-sn-glycerol 3-phosphate <=> PPi + CDP-1,2-dihexadecanoylglycerol | cytosol | 2.7.7.41 | - | -
rxn09111: Phosphatidylglycerol synthase (n-C16:0) | Glycerol-3-phosphate + CDP-1,2-dihexadecanoylglycerol => CMP + Phosphatidylglycerophosphate dihexadecanoyl | cytosol | 2.7.8.5 | - | -
rxn08310: CDP-diacylglycerol synthetase (n-C16:1) | CTP + 1,2-dihexadec-9-enoyl-sn-glycerol 3-phosphate <=> PPi + CDP-1,2-dihexadec-9-enoylglycerol | cytosol | 2.7.7.41 | - | -
rxn09112: Phosphatidylglycerol synthase (n-C16:1) | Glycerol-3-phosphate + CDP-1,2-dihexadec-9-enoylglycerol <=> CMP + Phosphatidylglycerophosphate dihexadec-9-enoyl | cytosol | 2.7.8.5 | - | -
rxn08311: CDP-diacylglycerol synthetase (n-C18:0) | CTP + 1,2-dioctadecanoyl-sn-glycerol 3-phosphate <=> PPi + CDP-1,2-dioctadecanoylglycerol | cytosol | 2.7.7.41 | - | -
rxn09113: Phosphatidylglycerol synthase (n-C18:0) | Glycerol-3-phosphate + CDP-1,2-dioctadecanoylglycerol <=> CMP + Phosphatidylglycerophosphate dioctadecanoyl | cytosol | 2.7.8.5 | - | -
rxn08312: CDP-diacylglycerol synthetase (n-C18:1) | CTP + 1,2-dioctadec-11-enoyl-sn-glycerol 3-phosphate <=> PPi + CDP-1,2-dioctadec-11-enoylglycerol | cytosol | 2.7.7.41 | - | -
rxn09114: Phosphatidylglycerol synthase (n-C18:1) | Glycerol-3-phosphate + CDP-1,2-dioctadec-11-enoylglycerol <=> CMP + Phosphatidylglycerophosphate dioctadec-11-enoyl | cytosol | 2.7.8.5 | - | -
rxn09237: ribonucleoside-triphosphate reductase (CTP) (flavodoxin) | CTP + flavodoxin (reduced) <=> H2O + dCTP + flavodoxin (oxidized) | cytosol | - | - | -
rxn08519: flavodoxin reductase (NADPH) | NADPH + H+ + flavodoxin (oxidized) <=> NADP + flavodoxin (reduced) | cytosol | 1.18.1.2 | - | -
rxn09235: ribonucleoside-triphosphate reductase (ATP) (flavodoxin) | ATP + flavodoxin (reduced) <=> H2O + dATP + flavodoxin (oxidized) | cytosol | - | - | -
rxn90003 | H+ + dATP + 3-Phosphoglycerate <=> dADP + 1,3-Bisphospho-D-glycerate | cytosol | 2.7.2.3 | - | -
rxn90002 | H+ + 3-Phosphoglycerate + dGTP <=> 1,3-Bisphospho-D-glycerate + dGDP | cytosol | 2.7.2.3 | - | -
rxn09616: mevalonate kinase (ctp) | CTP + Mevalonic acid => CDP + 5-phosphomevalonate | cytosol | 2.7.1.36 | - | -
rxn10003: phosphopantothenate-cysteine ligase | CTP + L-Cysteine + 4-phosphopantothenate => Phosphate + H+ + CDP + (R)-4'-Phosphopantothenoyl-L-cysteine | cytosol | 6.3.2.5 | - | -
rxn10220: isoheptadecanoyl-phosphatidate cytidylyltransferase | CTP + 1,2-diisoheptadecanoyl-sn-glycerol 3-phosphate <=> PPi + CDP-1,2-diisoheptadecanoylglycerol | cytosol | 2.7.7.41 | - | -
rxn10259: isoheptadecanoyl-CDPdiacylglycerol:sn-glycerol-3-phosphate 3-phosphatidyltransferase | Glycerol-3-phosphate + CDP-1,2-diisoheptadecanoylglycerol => CMP + Diisoheptadecanoylphosphatidylglycerophosphate | cytosol | 2.7.8.5 | - | -
rxn10221: anteisoheptadecanoyl-phosphatidate cytidylyltransferase | CTP + 1,2-dianteisoheptadecanoyl-sn-glycerol 3-phosphate <=> PPi + CDP-1,2-dianteisoheptadecanoylglycerol | cytosol | 2.7.7.41 | - | -
rxn10260: anteisoheptadecanoyl-CDPdiacylglycerol:sn-glycerol-3-phosphate 3-phosphatidyltransferase | Glycerol-3-phosphate + CDP-1,2-dianteisoheptadecanoylglycerol => CMP + Dianteisoheptadecanoylphosphatidylglycerophosphate | cytosol | 2.7.8.5 | - | -
rxn10222: isotetradecanoyl-phosphatidate cytidylyltransferase | CTP + 1,2-diisotetradecanoyl-sn-glycerol 3-phosphate <=> PPi + CDP-1,2-diisotetradecanoylglycerol | cytosol | 2.7.7.41 | - | -
rxn10261: isotetradecanoyl-CDPdiacylglycerol:sn-glycerol-3-phosphate 3-phosphatidyltransferase | Glycerol-3-phosphate + CDP-1,2-diisotetradecanoylglycerol => CMP + Diisotetradecanoylphosphatidylglycerophosphate | cytosol | 2.7.8.5 | - | -
rxn10223: isopentadecanoyl-phosphatidate cytidylyltransferase | CTP + 1,2-diisopentadecanoyl-sn-glycerol 3-phosphate <=> PPi + CDP-1,2-diisopentadecanoylglycerol | cytosol | 2.7.7.41 | - | -
rxn10262: isopentadecanoyl-CDPdiacylglycerol:sn-glycerol-3-phosphate 3-phosphatidyltransferase | Glycerol-3-phosphate + CDP-1,2-diisopentadecanoylglycerol => CMP + Diisopentadecanoylphosphatidylglycerophosphate | cytosol | 2.7.8.5 | - | -
rxn10224: anteisopentadecanoyl-phosphatidate cytidylyltransferase | CTP + 1,2-dianteisopentadecanoyl-sn-glycerol 3-phosphate <=> PPi + CDP-1,2-dianteisopentadecanoylglycerol | cytosol | 2.7.7.41 | - | -
rxn10263: anteisopentadecanoyl-CDPdiacylglycerol:sn-glycerol-3-phosphate 3-phosphatidyltransferase | Glycerol-3-phosphate + CDP-1,2-dianteisopentadecanoylglycerol => CMP + Dianteisopentadecanoylphosphatidylglycerophosphate | cytosol | 2.7.8.5 | - | -
rxn10225: isohexadecanoyl-phosphatidate cytidylyltransferase | CTP + 1,2-diisohexadecanoyl-sn-glycerol 3-phosphate <=> PPi + CDP-1,2-diisohexadecanoylglycerol | cytosol | 2.7.7.41 | - | -
rxn10264: isohexadecanoyl-CDPdiacylglycerol:sn-glycerol-3-phosphate 3-phosphatidyltransferase | Glycerol-3-phosphate + CDP-1,2-diisohexadecanoylglycerol => CMP + Diisohexadecanoylphosphatidylglycerophosphate | cytosol | 2.7.8.5 | - | -
rxn00558: D-Glucose-6-phosphate ketol-isomerase | D-glucose-6-phosphate <=> D-fructose-6-phosphate | cytosol | 5.3.1.9 | - | -
rxn00559: D-Mannose-6-phosphate ketol-isomerase | D-mannose-6-phosphate <=> D-fructose-6-phosphate | cytosol | 5.3.1.8 | - | -
rxn00585: trans-1,2-dihydrobenzene-1,2-diol:NADP+ oxidoreductase | NADP + trans-1,2-Dihydrobenzene-1,2-diol => NADPH + H+ + Catechol | cytosol | 1.3.1.20 | - | -
rxn00608: 6-Phospho-beta-D-glucosyl-(1,4)-D-gluxose glucohydrolase | H2O + cellobiose 6-phoshate => D-Glucose + D-glucose-6-phosphate | cytosol | 3.2.1.86 | - | -
rxn08129: Amylomaltase (maltohexaose) | Maltose + Maltohexaose <=> D-Glucose + Maltoheptaose | cytosol | 2.4.1.25 | - | -
rxn09502: Glucokinase | ATP + D-Glucose => ADP + beta-D-Glucose 6-phosphate | cytosol | 2.7.1.2 | - | -
rxn09978: beta-glucosidase (methyl-alpha-D-glucoside) | H2O + alpha-Methyl-D-glucoside <=> D-Glucose + Methanol | cytosol | 3.2.1.21 | - | -
rxn09979: beta-glucosidase | H2O + beta-Methylglucoside <=> D-Glucose + Methanol | cytosol | 3.2.1.21 | - | -
rxn06196: Protein-L-glutamate-O4-methyl-ester acylhydrolase | H2O + Protein glutamate methyl ester <=> H+ + Methanol + Protein glutamate | cytosol | 3.1.1.61 | - | -
rxn06195: S-Adenosyl-L-methionine:protein-L-glutamate O-methyltransferase | S-Adenosyl-L-methionine + Protein glutamate => S-Adenosyl-homocysteine + Protein glutamate methyl ester | cytosol | 2.1.1.80 | - | -
rxn00622: Glycerophosphodiester glycerophosphohydrolase | H2O + Glycerophosphodiester => Alcohol + Glycerol-3-phosphate | cytosol | 3.1.4.46 | - | -
rxn12013: thiol-containing-reductant:hydroperoxide oxidoreductase | H2O + Alcohol + R-S-S-R => 2 RSH + ROOH | cytosol | 1.11.1.15 | - | -
rxn07199: thiol-containing-reductant:hydroperoxide oxidoreductase | 2 RSH + ROOH <=> H2O + ROH + R-S-S-R | cytosol | 1.11.1.15 | - | -
rxn05269: G3POA_BS | Glycerol-3-phosphate + 0.1 Palmitoyl-CoA + 0.03 strcoa + 0.03 Myristoyl-CoA + 0.07 fa11coa + 0.17 fa12coa + 0.01 fa1coa + 0.2 fa3coa + 0.34 fa4coa + 0.05 fa6coa <=> CoA + 0.01 1ag3p_BS | cytosol | 2.3.1.15 | - | -
rxn10410: glycerol-3-phosphate O-acyltransferase | Glycerol-3-phosphate + 0.1 Palmitoyl-CoA + 0.03 strcoa + 0.03 Myristoyl-CoA + 0.07 Iso-C17:0 CoA + 0.17 Anteiso-C17:0 CoA + 0.01 Iso-C14:0 CoA + 0.2 Iso-C15:0 CoA + 0.34 Anteiso-C15:0 CoA + 0.05 Iso-C16:0 CoA <=> CoA + 0.01 1ag3p_BS | cytosol | 2.3.1.15 | - | -
rxn08546: glycerol-3-phosphate acyltransferase (C12:0) | Glycerol-3-phosphate + Dodecanoyl-ACP => ACP + 1-dodecanoyl-sn-glycerol 3-phosphate | cytosol | 2.3.1.15 | - | -
rxn05457: tetradecanoyl-ACP:[acyl-carrier-protein] transferase | CoA + Myristoyl-ACP <=> Myristoyl-CoA + ACP | cytosol | 2.3.1.1 | - | -
rxn10203: myristoyl-glycerol-3-phosphate O-acyltransferase | Glycerol-3-phosphate + Myristoyl-CoA => CoA + 1-tetradecanoyl-sn-glycerol 3-phosphate | cytosol | 2.3.1.15 | - | -
rxn08084: 1-tetradecanoyl-sn-glycerol 3-phosphate O-acyltransferase (n-C14:0) | Myristoyl-ACP + 1-tetradecanoyl-sn-glycerol 3-phosphate => ACP + 1,2-ditetradecanoyl-sn-glycerol 3-phosphate | cytosol | 2.3.1.51 | - | -
rxn08085: 1-tetradec-7-enoyl-sn-glycerol 3-phosphate O-acyltransferase (n-C14:1) | Tetradecenoyl-ACP + 1-tetradec-7-enoyl-sn-glycerol 3-phosphate <=> ACP + 1,2-ditetradec-7-enoyl-sn-glycerol 3-phosphate | cytosol | 2.3.1.51 | - | -
rxn08089: 1-octadec-7-enoyl-sn-glycerol 3-phosphate O-acyltransferase (n-C18:1) | Octadecenoyl-ACP + 1-octadec-11-enoyl-sn-glycerol 3-phosphate <=> ACP + 1,2-dioctadec-11-enoyl-sn-glycerol 3-phosphate | cytosol | 2.3.1.51 | - | -
rxn08548: glycerol-3-phosphate acyltransferase (C14:1) | Glycerol-3-phosphate + Tetradecenoyl-ACP <=> ACP + 1-tetradec-7-enoyl-sn-glycerol 3-phosphate | cytosol | 2.3.1.15 | - | -
rxn08552: glycerol-3-phosphate acyltransferase (C18:1) | Glycerol-3-phosphate + Octadecenoyl-ACP <=> ACP + 1-octadec-11-enoyl-sn-glycerol 3-phosphate | cytosol | 2.3.1.15 | - | -
rxn08802: Lysophospholipase L1 (2-acylglycerophosphotidate, n-C18:1) (periplasm) | H2O + 1-octadec-11-enoyl-sn-glycerol 3-phosphate => H+ + Glycerol-3-phosphate + octadecenoate | cytosol | 3.1.1.5 | - | -
rxn08547: glycerol-3-phosphate acyltransferase (C14:0) | Glycerol-3-phosphate + Myristoyl-ACP => ACP + 1-tetradecanoyl-sn-glycerol 3-phosphate | cytosol | 2.3.1.15 | - | -
rxn08797: Lysophospholipase L1 (2-acylglycerophosphotidate, n-C14:0) (periplasm) | H2O + 1-tetradecanoyl-sn-glycerol 3-phosphate => H+ + Glycerol-3-phosphate + Myristic acid | cytosol | 3.1.1.5 | - | -
rxn08549: glycerol-3-phosphate acyltransferase (C16:0) | Glycerol-3-phosphate + Palmitoyl-ACP => ACP + 1-hexadecanoyl-sn-glycerol 3-phosphate | cytosol | 2.3.1.15 | - | -
rxn08086: 1-hexadecanoyl-sn-glycerol 3-phosphate O-acyltransferase (n-C16:0) | Palmitoyl-ACP + 1-hexadecanoyl-sn-glycerol 3-phosphate => ACP + 1,2-dihexadecanoyl-sn-glycerol 3-phosphate | cytosol | 2.3.1.51 | - | -
rxn08799: Lysophospholipase L1 (2-acylglycerophosphotidate, n-C16:0) (periplasm) | H2O + 1-hexadecanoyl-sn-glycerol 3-phosphate => H+ + Glycerol-3-phosphate + Palmitate | cytosol | 3.1.1.5 | - | -
rxn08550: glycerol-3-phosphate acyltransferase (C16:1) | Glycerol-3-phosphate + Hexadecenoyl-ACP => ACP + 1-hexadec-9-enoyl-sn-glycerol 3-phosphate | cytosol | 2.3.1.15 | - | -
rxn08087: 1-hexadec-7-enoyl-sn-glycerol 3-phosphate O-acyltransferase (n-C16:1) | Hexadecenoyl-ACP + 1-hexadec-9-enoyl-sn-glycerol 3-phosphate => ACP + 1,2-dihexadec-9-enoyl-sn-glycerol 3-phosphate | cytosol | 2.3.1.51 | - | -
rxn08800: Lysophospholipase L1 (2-acylglycerophosphotidate, n-C16:1) (periplasm) | H2O + 1-hexadec-9-enoyl-sn-glycerol 3-phosphate => H+ + Glycerol-3-phosphate + hexadecenoate | cytosol | 3.1.1.5 | - | -
rxn08551: glycerol-3-phosphate acyltransferase (C18:0) | Glycerol-3-phosphate + Octadecanoyl-ACP => ACP + 1-octadecanoyl-sn-glycerol 3-phosphate | cytosol | 2.3.1.15 | - | -
rxn08088: 1-octadecanoyl-sn-glycerol 3-phosphate O-acyltransferase (n-C18:0) | Octadecanoyl-ACP + 1-octadecanoyl-sn-glycerol 3-phosphate => ACP + 1,2-dioctadecanoyl-sn-glycerol 3-phosphate | cytosol | 2.3.1.51 | - | -
rxn08801: Lysophospholipase L1 (2-acylglycerophosphotidate, n-C18:0) (periplasm) | H2O + 1-octadecanoyl-sn-glycerol 3-phosphate => H+ + Glycerol-3-phosphate + ocdca | cytosol | 3.1.1.5 | - | -
rxn10202: palmitoyl-glycerol-3-phosphate O-acyltransferase | Glycerol-3-phosphate + Palmitoyl-CoA => CoA + 1-hexadecanoyl-sn-glycerol 3-phosphate | cytosol | 2.3.1.15 | - | -
rxn10211: palmitoyl-1-acylglycerol-3-phosphate O-acyltransferase | Palmitoyl-CoA + 1-hexadecanoyl-sn-glycerol 3-phosphate => CoA + 1,2-dihexadecanoyl-sn-glycerol 3-phosphate | cytosol | 2.3.1.51 | - | -
rxn10205: isoheptadecanoyl-glycerol-3-phosphate O-acyltransferase | Glycerol-3-phosphate + fa11coa => CoA + 1-isoheptadecanoyl-sn-glycerol 3-phosphate | cytosol | 2.3.1.15 | - | -
rxn10214: isoheptadecanoyl-1-acylglycerol-3-phosphate O-acyltransferase | fa11coa + 1-isoheptadecanoyl-sn-glycerol 3-phosphate => CoA + 1,2-diisoheptadecanoyl-sn-glycerol 3-phosphate | cytosol | 2.3.1.51 | - | -
rxn10206: anteisoheptadecanoyl-glycerol-3-phosphate O-acyltransferase | Glycerol-3-phosphate + fa12coa => CoA + 1-anteisoheptadecanoyl-sn-glycerol 3-phosphate | cytosol | 2.3.1.15 | - | -
rxn10215: anteisoheptadecanoyl-1-acylglycerol-3-phosphate O-acyltransferase | fa12coa + 1-anteisoheptadecanoyl-sn-glycerol 3-phosphate => CoA + 1,2-dianteisoheptadecanoyl-sn-glycerol 3-phosphate | cytosol | 2.3.1.51 | - | -
rxn10207: isotetradecanoyl-glycerol-3-phosphate O-acyltransferase | Glycerol-3-phosphate + fa1coa => CoA + 1-isotetradecanoyl-sn-glycerol 3-phosphate | cytosol | 2.3.1.15 | - | -
rxn10216: isotetradecanoyl-1-acylglycerol-3-phosphate O-acyltransferase | fa1coa + 1-isotetradecanoyl-sn-glycerol 3-phosphate => CoA + 1,2-diisotetradecanoyl-sn-glycerol 3-phosphate | cytosol | 2.3.1.51 | - | -
rxn10208: isopentadecanoyl-glycerol-3-phosphate O-acyltransferase | Glycerol-3-phosphate + fa3coa => CoA + 1-isopentadecanoyl-sn-glycerol 3-phosphate | cytosol | 2.3.1.15 | - | -
rxn10217: isopentadecanoyl-1-acylglycerol-3-phosphate O-acyltransferase | fa3coa + 1-isopentadecanoyl-sn-glycerol 3-phosphate => CoA + 1,2-diisopentadecanoyl-sn-glycerol 3-phosphate | cytosol | 2.3.1.51 | - | -
rxn10209: anteisopentadecanoyl-glycerol-3-phosphate O-acyltransferase | Glycerol-3-phosphate + fa4coa => CoA + 1-anteisopentadecanoyl-sn-glycerol 3-phosphate | cytosol | 2.3.1.15 | - | -
rxn10218: anteisopentadecanoyl-1-acylglycerol-3-phosphate O-acyltransferase | fa4coa + 1-anteisopentadecanoyl-sn-glycerol 3-phosphate => CoA + 1,2-dianteisopentadecanoyl-sn-glycerol 3-phosphate | cytosol | 2.3.1.51 | - | -
rxn10210: isohexadecanoyl-glycerol-3-phosphate O-acyltransferase | Glycerol-3-phosphate + fa6coa => CoA + 1-isohexadecanoyl-sn-glycerol 3-phosphate | cytosol | 2.3.1.15 | - | -
rxn10219: isohexadecanoyl-1-acylglycerol-3-phosphate O-acyltransferase | fa6coa + 1-isohexadecanoyl-sn-glycerol 3-phosphate => CoA + 1,2-diisohexadecanoyl-sn-glycerol 3-phosphate | cytosol | 2.3.1.51 | - | -
rxn08454: fatty-acid-CoA ligase (octadecanoate transport via vectoral Co-A coupling) | ATP + CoA + H+ + ocdca => PPi + AMP + strcoa | cytosol | 6.2.1.3 | - | -